Degradation of aromatic compounds - Streptococcus oriscaviae
KEGG pathway sos01220
Organism: Streptococcus oriscaviae (Prokaryotes > Bacteria > Bacilli > Streptococcus)
The steps and any description are KEGG's general ones. This genome's genes are matched to them by orthology.
Class: Pathway map

## Reactions
- Catechol => 2-Hydroxymuconate semialdehyde. Catechol + Oxygen <=> 2-Hydroxymuconate semialdehyde (R00816, EC 1.13.11.2). Catalysed by catechol 2,3-dioxygenase: INT76_04090.
- 2-Hydroxymuconate <=> gamma-Oxalocrotonate (R03966, EC 5.3.2.6). Catalysed by 4-oxalocrotonate tautomerase: INT76_01515.
- Acetaldehyde => Acetyl-CoA. Acetaldehyde + CoA + NAD+ <=> Acetyl-CoA + NADH + H+ (R00228, EC 1.2.1.10). Catalysed by acetaldehyde dehydrogenase / alcohol dehydrogenase: adhE (INT76_09215).
- 4-Methylcatechol => 2-Hydroxy-5-methyl-cis,cis-muconic semialdehyde. 4-Methylcatechol + Oxygen <=> 2-Hydroxy-5-methyl-cis,cis-muconic semialdehyde (R05295, EC 1.13.11.2). Catalysed by catechol 2,3-dioxygenase: INT76_04090.
- 2-Hydroxy-5-methyl-cis,cis-muconate <=> 2-Oxo-5-methyl-cis-muconate (R05389, EC 5.3.2.6). Catalysed by 4-oxalocrotonate tautomerase: INT76_01515.
- 2,3-Dihydroxytoluene => 2-Hydroxy-6-keto-2,4-heptadienoate. 2,3-Dihydroxytoluene + Oxygen <=> 2-Hydroxy-6-keto-2,4-heptadienoate (R04089, EC 1.13.11.2). Catalysed by catechol 2,3-dioxygenase: INT76_04090.
- 3-Vinylcatechol => 2-Hydroxy-6-oxoocta-2,4,7-trienoate. 3-Vinylcatechol + Oxygen <=> 2-Hydroxy-6-oxoocta-2,4,7-trienoate (R05404, EC 1.13.11.2). Catalysed by catechol 2,3-dioxygenase: INT76_04090.
- 1-Hydroxymethylnaphthalene => 1-Naphthaldehyde. 1-Hydroxymethylnaphthalene + NAD+ <=> 1-Naphthaldehyde + NADH + H+ (R06917, EC 1.1.1.1). Catalysed by acetaldehyde dehydrogenase / alcohol dehydrogenase: adhE.
- (2-Naphthyl)methanol => 2-Naphthaldehyde. (2-Naphthyl)methanol + NAD+ <=> 2-Naphthaldehyde + NADH + H+ (R06927, EC 1.1.1.1). Catalysed by acetaldehyde dehydrogenase / alcohol dehydrogenase: adhE.
